Pathway: Tryptophan metabolism - Burkholderia pseudomallei HBPUB10134a
KEGG pathway bpsh00380
Organism: Burkholderia pseudomallei HBPUB10134a (Prokaryotes > Bacteria > Betaproteobacteria > Burkholderia)
Projected from a reference pathway through KEGG orthologs, so not all of it need apply to this organism.
Class: Metabolism > Amino acid metabolism

## Reactions
* L-Tryptophan => L-Formylkynurenine. L-Tryptophan + Oxygen <=> L-Formylkynurenine (R00678, EC 1.13.11.11). Catalysed by tryptophan 2,3-dioxygenase: kynA (DR55_274).
* L-Formylkynurenine => L-Kynurenine. L-Formylkynurenine + H2O <=> Formate + L-Kynurenine (R01959, EC 3.5.1.9). Catalysed by arylformamidase: kynB (DR55_272).
* 3-Hydroxy-L-kynurenine => 3-Hydroxyanthranilate. 3-Hydroxy-L-kynurenine + H2O <=> 3-Hydroxyanthranilate + L-Alanine (R02668, EC 3.7.1.3). Catalysed by kynureninase: kynU (DR55_273).
* 3-Hydroxyanthranilate => Cinnavalininate. 2 3-Hydroxyanthranilate + 4 Oxygen <=> Cinnavalininate + 2 Superoxide + 2 Hydrogen peroxide + 2 H+ (R02670, EC 1.11.1.21, 1.11.1.6). Catalysed by catalase: DR55_1000, DR55_4340, DR55_5519; catalase-peroxidase: katG (DR55_1653).
* Indole-3-acetaldehyde => Indole-3-acetate. Indole-3-acetaldehyde + NAD+ + H2O <=> Indole-3-acetate + NADH + H+ (R02678, EC 1.2.1.3). Catalysed by aldehyde dehydrogenase (NAD+): DR55_112, DR55_2665.
* (Indol-3-yl)acetamide => Indole-3-acetate. (Indol-3-yl)acetamide + H2O <=> Indole-3-acetate + Ammonia (R03096, EC 3.5.1.4, 3.5.1.-). Catalysed by amidase: DR55_1214, DR55_3426, DR55_4425, DR55_5419; indoleacetamide hydrolase: DR55_5601.
* L-Formylkynurenine => Formylanthranilate. L-Formylkynurenine + H2O <=> Formylanthranilate + L-Alanine (R03936, EC 3.7.1.3). Catalysed by kynureninase: kynU.
* Formylanthranilate => Anthranilate. Formylanthranilate + H2O <=> Formate + Anthranilate (R00988, EC 3.5.1.9). Catalysed by arylformamidase: kynB.
* L-Kynurenine => Anthranilate. L-Kynurenine + H2O <=> Anthranilate + L-Alanine (R00987, EC 3.7.1.3). Catalysed by kynureninase: kynU.
* 2-Oxoadipate => Glutaryl-CoA. 2-Oxoadipate + CoA + NAD+ <=> Glutaryl-CoA + CO2 + NADH + H+ (R01933, EC 1.2.1.-). Catalysed by dihydrolipoyl dehydrogenase: lpdA (DR55_2222), lpdA (DR55_3015), lpdA (DR55_5460); 2-oxoglutarate dehydrogenase E2 component (dihydrolipoamide succinyltransferase): sucB (DR55_3016).
* Glutaryl-CoA => Crotonoyl-CoA. Glutaryl-CoA + Electron-transferring flavoprotein <=> Crotonoyl-CoA + Reduced electron-transferring flavoprotein + CO2 (R02488, EC 1.3.8.6). Catalysed by glutaryl-CoA dehydrogenase: DR55_1771.
* Crotonoyl-CoA => (S)-3-Hydroxybutanoyl-CoA. (S)-3-Hydroxybutanoyl-CoA <=> Crotonoyl-CoA + H2O (R03026, EC 4.2.1.17). Catalysed by enoyl-CoA hydratase: DR55_1468; 3-hydroxyacyl-CoA dehydrogenase / enoyl-CoA hydratase / 3-hydroxybutyryl-CoA epimerase: DR55_1009.
* (S)-3-Hydroxybutanoyl-CoA => Acetoacetyl-CoA. (S)-3-Hydroxybutanoyl-CoA + NAD+ <=> Acetoacetyl-CoA + NADH + H+ (R01975, EC 1.1.1.35). Catalysed by 3-hydroxyacyl-CoA dehydrogenase / enoyl-CoA hydratase / 3-hydroxybutyryl-CoA epimerase: DR55_1009.
* Acetoacetyl-CoA => Acetyl-CoA. 2 Acetyl-CoA <=> CoA + Acetoacetyl-CoA (R00238, EC 2.3.1.9). Catalysed by acetyl-CoA C-acetyltransferase: DR55_1010, DR55_2650, DR55_2655, DR55_714.
* 5-Hydroxy-N-formylkynurenine => 5-Hydroxykynurenine. 5-Hydroxy-N-formylkynurenine + H2O <=> 5-Hydroxykynurenine + Formate (R04911, EC 3.5.1.9). Catalysed by arylformamidase: kynB.
* 5-Hydroxyindoleacetaldehyde => 5-Hydroxyindoleacetate. 5-Hydroxyindoleacetaldehyde + NAD+ + H2O <=> 5-Hydroxyindoleacetate + H+ + NADH (R04903, EC 1.2.1.3). Catalysed by aldehyde dehydrogenase (NAD+): DR55_112, DR55_2665.
